# 2-Oxocarboxylic acid metabolism - Pseudomonas chlororaphis subsp. piscium
KEGG pathway pchp01210
Organism: Pseudomonas chlororaphis subsp. piscium (Prokaryotes > Bacteria > other Gammaproteobacteria > Pseudomonas)
Derived from the reference map by orthology, which does not show that the pathway is active here.
Only part of this genome's gene assignments is listed here.
Class: Pathway map

[Valine/isoleucine biosynthesis, pyruvate => valine / 2-oxobutanoate => isoleucine (module M00019, complete in this genome)]
(1) Pyruvate => (S)-2-Acetolactate. (S)-2-Acetolactate + CO2 <=> 2 Pyruvate (R00226, EC 2.2.1.6). Catalysed by acetolactate synthase I/II/III large subunit: C4K32_4918, C4K32_5325; acetolactate synthase I/III small subunit: C4K32_5324.
(2) (S)-2-Acetolactate <=> 3-Hydroxy-3-methyl-2-oxobutanoic acid (R05071, EC 1.1.1.86). Catalysed by ketol-acid reductoisomerase: C4K32_5323.
(3) 3-Hydroxy-3-methyl-2-oxobutanoic acid => (R)-2,3-Dihydroxy-3-methylbutanoate. (R)-2,3-Dihydroxy-3-methylbutanoate + NADP+ <=> 3-Hydroxy-3-methyl-2-oxobutanoic acid + NADPH + H+ (R04440, EC 1.1.1.86). Catalysed by ketol-acid reductoisomerase: C4K32_5323.
* Alternative to steps 2-3: (S)-2-Acetolactate => (R)-2,3-Dihydroxy-3-methylbutanoate. (R)-2,3-Dihydroxy-3-methylbutanoate + NADP+ <=> (S)-2-Acetolactate + NADPH + H+ (R04439, EC 1.1.1.86). Catalysed by ketol-acid reductoisomerase: C4K32_5323.
(4) (R)-2,3-Dihydroxy-3-methylbutanoate => 3-Methyl-2-oxobutanoic acid. (R)-2,3-Dihydroxy-3-methylbutanoate <=> 3-Methyl-2-oxobutanoic acid + H2O (R04441, EC 4.2.1.9). Catalysed by dihydroxy-acid dehydratase: C4K32_5955.
(5) 3-Methyl-2-oxobutanoic acid <=> L-Valine. L-Valine + 2-Oxoglutarate <=> 3-Methyl-2-oxobutanoic acid + L-Glutamate (R01214, EC 2.6.1.42). Catalysed by branched-chain amino acid aminotransferase: C4K32_2457.
(6) New starting compound: 2-Oxobutanoate => (S)-2-Aceto-2-hydroxybutanoate. Pyruvate + 2-Oxobutanoate <=> (S)-2-Aceto-2-hydroxybutanoate + CO2 (R08648, EC 2.2.1.6). Catalysed by acetolactate synthase I/II/III large subunit: C4K32_4918, C4K32_5325; acetolactate synthase I/III small subunit: C4K32_5324.
(7) (S)-2-Aceto-2-hydroxybutanoate <=> (R)-3-Hydroxy-3-methyl-2-oxopentanoate (R05069, EC 1.1.1.86). Catalysed by ketol-acid reductoisomerase: C4K32_5323.
(8) (R)-3-Hydroxy-3-methyl-2-oxopentanoate => (R)-2,3-Dihydroxy-3-methylpentanoate. (R)-2,3-Dihydroxy-3-methylpentanoate + NADP+ <=> (R)-3-Hydroxy-3-methyl-2-oxopentanoate + NADPH + H+ (R05068, EC 1.1.1.86). Catalysed by ketol-acid reductoisomerase: C4K32_5323.
(9) (R)-2,3-Dihydroxy-3-methylpentanoate => (S)-3-Methyl-2-oxopentanoic acid. (R)-2,3-Dihydroxy-3-methylpentanoate <=> (S)-3-Methyl-2-oxopentanoic acid + H2O (R05070, EC 4.2.1.9). Catalysed by dihydroxy-acid dehydratase: C4K32_5955.
(10) (S)-3-Methyl-2-oxopentanoic acid <=> L-Isoleucine. L-Isoleucine + 2-Oxoglutarate <=> (S)-3-Methyl-2-oxopentanoic acid + L-Glutamate (R02199, EC 2.6.1.42). Catalysed by branched-chain amino acid aminotransferase: C4K32_2457.

[Citrate cycle, first carbon oxidation, oxaloacetate => 2-oxoglutarate (module M00010, complete in this genome)]
(1) Oxaloacetate + Acetyl-CoA => Citrate. Citrate + CoA <=> Acetyl-CoA + H2O + Oxaloacetate (R00351, EC 2.3.3.1, 2.3.3.5). Catalysed by citrate synthase: C4K32_1793; 2-methylcitrate synthase: C4K32_1952.
(2) Citrate => Isocitrate. Citrate <=> cis-Aconitate + H2O (R01325, EC 4.2.1.3). Catalysed by aconitate hydratase: C4K32_2023; aconitate hydratase 2 / 2-methylisocitrate dehydratase: C4K32_2585. Then: Isocitrate <=> cis-Aconitate + H2O (R01900, EC 4.2.1.3). Catalysed by aconitate hydratase: C4K32_2023; aconitate hydratase 2 / 2-methylisocitrate dehydratase: C4K32_2585. Alternatively: Citrate <=> Isocitrate (R01324, EC 4.2.1.3). Catalysed by aconitate hydratase: C4K32_2023; aconitate hydratase 2 / 2-methylisocitrate dehydratase: C4K32_2585.
(3) Isocitrate => 2-Oxoglutarate. Isocitrate + NADP+ <=> Oxalosuccinate + NADPH + H+ (R01899, EC 1.1.1.42). Catalysed by isocitrate dehydrogenase: C4K32_3974, C4K32_3976. Then: Oxalosuccinate <=> 2-Oxoglutarate + CO2 (R00268, EC 1.1.1.42). Catalysed by isocitrate dehydrogenase: C4K32_3974, C4K32_3976. Alternatively: Isocitrate + NADP+ <=> 2-Oxoglutarate + CO2 + NADPH + H+ (R00267, EC 1.1.1.42). Catalysed by isocitrate dehydrogenase: C4K32_3974, C4K32_3976.

[Leucine biosynthesis, 2-oxoisovalerate => 2-oxoisocaproate (module M00432, complete in this genome)]
(1) 3-Methyl-2-oxobutanoic acid + Acetyl-CoA => alpha-Isopropylmalate. alpha-Isopropylmalate + CoA <=> Acetyl-CoA + 3-Methyl-2-oxobutanoic acid + H2O (R01213, EC 2.3.3.13). Catalysed by 2-isopropylmalate synthase: C4K32_5056.
(2) alpha-Isopropylmalate => (2R,3S)-3-Isopropylmalate. alpha-Isopropylmalate <=> 2-Isopropylmaleate + H2O (R03968, EC 4.2.1.33). Catalysed by 3-isopropylmalate/(R)-2-methylmalate dehydratase large subunit: C4K32_2101; 3-isopropylmalate/(R)-2-methylmalate dehydratase small subunit: C4K32_2102. Then: (2R,3S)-3-Isopropylmalate <=> 2-Isopropylmaleate + H2O (R04001, EC 4.2.1.33). Catalysed by 3-isopropylmalate/(R)-2-methylmalate dehydratase large subunit: C4K32_2101; 3-isopropylmalate/(R)-2-methylmalate dehydratase small subunit: C4K32_2102.
(3) (2R,3S)-3-Isopropylmalate => 4-Methyl-2-oxopentanoate. (2R,3S)-3-Isopropylmalate + NAD+ <=> (2S)-2-Isopropyl-3-oxosuccinate + NADH + H+ (R04426, EC 1.1.1.85). Catalysed by 3-isopropylmalate dehydrogenase: C4K32_2104. Then: 4-Methyl-2-oxopentanoate + CO2 <=> (2S)-2-Isopropyl-3-oxosuccinate (R01652). Non-enzymatic.

[Ornithine biosynthesis, glutamate => ornithine (module M00028, complete in this genome)]
(1) L-Glutamate => N-Acetyl-L-glutamate. Acetyl-CoA + L-Glutamate <=> CoA + N-Acetyl-L-glutamate (R00259, EC 2.3.1.1). Catalysed by glutamate N-acetyltransferase / amino-acid N-acetyltransferase: C4K32_4881; amino-acid N-acetyltransferase: C4K32_6011.
(2) N-Acetyl-L-glutamate => N-Acetyl-L-glutamate 5-phosphate. ATP + N-Acetyl-L-glutamate <=> ADP + N-Acetyl-L-glutamate 5-phosphate (R02649, EC 2.7.2.8). Catalysed by acetylglutamate kinase: C4K32_6134.
(3) N-Acetyl-L-glutamate 5-phosphate => N-Acetyl-L-glutamate 5-semialdehyde. Reaction R03443.
(4) N-Acetyl-L-glutamate 5-semialdehyde => N-Acetylornithine. Reaction R02283.
(5) N-Acetylornithine => L-Ornithine. N-Acetylornithine + L-Glutamate <=> L-Ornithine + N-Acetyl-L-glutamate (R02282, EC 2.3.1.35). Catalysed by glutamate N-acetyltransferase / amino-acid N-acetyltransferase: C4K32_4881.

[Ectoine biosynthesis, aspartate => ectoine (module M00033, partly present)]
(1) L-Aspartate => 4-Phospho-L-aspartate. ATP + L-Aspartate <=> ADP + 4-Phospho-L-aspartate (R00480, EC 2.7.2.4). Catalysed by aspartate kinase: C4K32_4684.
(2) 4-Phospho-L-aspartate => L-Aspartate 4-semialdehyde. L-Aspartate 4-semialdehyde + Orthophosphate + NADP+ <=> 4-Phospho-L-aspartate + NADPH + H+ (R02291, EC 1.2.1.11). Catalysed by aspartate-semialdehyde dehydrogenase: C4K32_2105.
(3) L-Aspartate 4-semialdehyde => L-2,4-Diaminobutanoate. L-Glutamate + L-Aspartate 4-semialdehyde <=> 2-Oxoglutarate + L-2,4-Diaminobutanoate (R06977, EC 2.6.1.76). Catalysed by diaminobutyrate-2-oxoglutarate transaminase: C4K32_4350.
(4) L-2,4-Diaminobutanoate => N(gamma)-Acetyldiaminobutyrate. Reaction R06978.
(5) N(gamma)-Acetyldiaminobutyrate => Ectoine. Reaction R06979.

[Isoleucine biosynthesis, pyruvate => 2-oxobutanoate (module M00535, partly present)]
(1) Pyruvate => (R)-2-Methylmalate. Reaction R07399.
(2) (R)-2-Methylmalate => 2-Methylmaleate. (R)-2-Methylmalate <=> 2-Methylmaleate + H2O (R03896, EC 4.2.1.35). Catalysed by 3-isopropylmalate/(R)-2-methylmalate dehydratase large subunit: C4K32_2101; 3-isopropylmalate/(R)-2-methylmalate dehydratase small subunit: C4K32_2102.
(3) 2-Methylmaleate => D-erythro-3-Methylmalate. 2-Methylmaleate + H2O <=> D-erythro-3-Methylmalate (R03898, EC 4.2.1.35). Catalysed by 3-isopropylmalate/(R)-2-methylmalate dehydratase large subunit: C4K32_2101; 3-isopropylmalate/(R)-2-methylmalate dehydratase small subunit: C4K32_2102.
(4) D-erythro-3-Methylmalate => 2-Oxobutanoate. 2-Oxobutanoate + CO2 + NADH + H+ <=> D-erythro-3-Methylmalate + NAD+ (R00994, EC 1.1.1.85). Catalysed by 3-isopropylmalate dehydrogenase: C4K32_2104.

[Further reactions]
* 2-Oxoglutarate <=> L-Glutamate. L-Alanine + 2-Oxoglutarate <=> Pyruvate + L-Glutamate (R00258, EC 2.6.1.2). Catalysed by alanine-synthesizing transaminase: C4K32_4407.
* Links 2-Oxoglutarate + L-Phenylalanine and L-Glutamate + Phenylpyruvate. L-Phenylalanine + 2-Oxoglutarate <=> Phenylpyruvate + L-Glutamate (R00694, EC 2.6.1.1). Catalysed by aspartate aminotransferase: C4K32_1678.
* Links 2-Oxoglutarate + L-Tyrosine and L-Glutamate + 3-(4-Hydroxyphenyl)pyruvate. L-Tyrosine + 2-Oxoglutarate <=> 3-(4-Hydroxyphenyl)pyruvate + L-Glutamate (R00734, EC 2.6.1.1). Catalysed by aspartate aminotransferase: C4K32_1678.
* 2-Oxoglutarate => Succinyl-CoA. 2-Oxoglutarate + CoA + NAD+ <=> Succinyl-CoA + CO2 + NADH + H+ (R08549, EC 1.2.1.105). Catalysed by 2-oxoglutarate dehydrogenase E1 component: C4K32_1798; dihydrolipoyl dehydrogenase: C4K32_1800, C4K32_2458, C4K32_6268; 2-oxoglutarate dehydrogenase E2 component (dihydrolipoamide succinyltransferase): C4K32_1799.
* 2-Oxoadipate => Glutaryl-CoA. 2-Oxoadipate + CoA + NAD+ <=> Glutaryl-CoA + CO2 + NADH + H+ (R01933, EC 1.2.1.-). Catalysed by dihydrolipoyl dehydrogenase: C4K32_1800, C4K32_2458, C4K32_6268; 2-oxoglutarate dehydrogenase E2 component (dihydrolipoamide succinyltransferase): C4K32_1799.
* 2-Oxoadipate <=> L-2-Aminoadipate. L-2-Aminoadipate + 2-Oxoglutarate <=> 2-Oxoadipate + L-Glutamate (R01939, EC 2.6.1.39). Catalysed by 2-aminoadipate transaminase: C4K32_4540.
* Pyruvate => Acetyl-CoA. Pyruvate + CoA + NAD+ <=> Acetyl-CoA + CO2 + NADH + H+ (R00209, EC 1.2.1.104). Catalysed by pyruvate dehydrogenase E1 component: C4K32_0514; dihydrolipoyl dehydrogenase: C4K32_1800, C4K32_2458, C4K32_6268; pyruvate dehydrogenase E2 component (dihydrolipoyllysine-residue acetyltransferase): C4K32_0513.
* 3-Methyl-2-oxobutanoic acid => 2-Methylpropanoyl-CoA. 3-Methyl-2-oxobutanoic acid + CoA + NAD+ <=> 2-Methylpropanoyl-CoA + CO2 + NADH + H+ (R01210, EC 1.2.1.25). Catalysed by 2-oxoisovalerate dehydrogenase E1 component subunit beta: C4K32_1058, C4K32_2460; dihydrolipoyl dehydrogenase: C4K32_1800, C4K32_2458, C4K32_6268; 2-oxoisovalerate dehydrogenase E2 component (dihydrolipoyl transacylase): C4K32_1059, C4K32_2459.
* 2-Oxobutanoate <=> (S)-2-Aminobutanoate. (S)-2-Aminobutanoate + 2-Oxoglutarate <=> 2-Oxobutanoate + L-Glutamate (R10991, EC 2.6.1.42). Catalysed by branched-chain amino acid aminotransferase: C4K32_2457.
* (S)-3-Methyl-2-oxopentanoic acid => (S)-2-Methylbutanoyl-CoA. (S)-3-Methyl-2-oxopentanoic acid + CoA + NAD+ <=> (S)-2-Methylbutanoyl-CoA + CO2 + NADH + H+ (R03171, EC 1.2.1.25). Catalysed by 2-oxoisovalerate dehydrogenase E1 component subunit beta: C4K32_1058, C4K32_2460; dihydrolipoyl dehydrogenase: C4K32_1800, C4K32_2458, C4K32_6268; 2-oxoisovalerate dehydrogenase E2 component (dihydrolipoyl transacylase): C4K32_1059, C4K32_2459.
* Oxaloacetate <=> L-Aspartate. L-Aspartate + 2-Oxoglutarate <=> Oxaloacetate + L-Glutamate (R00355, EC 2.6.1.1). Catalysed by aspartate aminotransferase: C4K32_1678.
* alpha-Isopropylmalate => (2R,3S)-3-Isopropylmalate. (2R,3S)-3-Isopropylmalate <=> alpha-Isopropylmalate (R10170, EC 4.2.1.33). Catalysed by 3-isopropylmalate/(R)-2-methylmalate dehydratase large subunit: C4K32_2101; 3-isopropylmalate/(R)-2-methylmalate dehydratase small subunit: C4K32_2102.
* (2R,3S)-3-Isopropylmalate => 4-Methyl-2-oxopentanoate. (2R,3S)-3-Isopropylmalate + NAD+ <=> 4-Methyl-2-oxopentanoate + CO2 + NADH + H+ (R10052, EC 1.1.1.85). Catalysed by 3-isopropylmalate dehydrogenase: C4K32_2104.
* 4-Methyl-2-oxopentanoate <=> L-Leucine. L-Leucine + 2-Oxoglutarate <=> 4-Methyl-2-oxopentanoate + L-Glutamate (R01090, EC 2.6.1.42). Catalysed by branched-chain amino acid aminotransferase: C4K32_2457.
* 4-Methyl-2-oxopentanoate => 3-Methylbutanoyl-CoA. 4-Methyl-2-oxopentanoate + CoA + NAD+ <=> 3-Methylbutanoyl-CoA + CO2 + NADH + H+ (R01651, EC 1.2.1.25). Catalysed by 2-oxoisovalerate dehydrogenase E1 component subunit beta: C4K32_1058, C4K32_2460; dihydrolipoyl dehydrogenase: C4K32_1800, C4K32_2458, C4K32_6268; 2-oxoisovalerate dehydrogenase E2 component (dihydrolipoyl transacylase): C4K32_1059, C4K32_2459.
* L-Alanine <=> Pyruvate. L-Alanine + Glyoxylate <=> Pyruvate + Glycine (R00369, EC 2.6.1.-). Catalysed by 2-aminoadipate transaminase: C4K32_4540.
* 2-(2'-Methylthio)ethylmalic acid <=> 3-(2'-Methylthio)ethylmalic acid (R08620, EC 4.2.1.170). Catalysed by 3-isopropylmalate/(R)-2-methylmalate dehydratase large subunit: C4K32_2101.
* Links 2-Oxo-5-methylthiopentanoic acid and Homomethionine. 2-Oxo-5-methylthiopentanoic acid + L-Amino acid <=> Homomethionine + 2-Oxo acid (R08622, EC 2.6.1.-). Catalysed by branched-chain amino acid aminotransferase: C4K32_2457.
* 2-(3'-Methylthio)propylmalic acid <=> 3-(3'-Methylthio)propylmalic acid (R08624, EC 4.2.1.170). Catalysed by 3-isopropylmalate/(R)-2-methylmalate dehydratase large subunit: C4K32_2101.
* Links 2-Oxo-6-methylthiohexanoic acid and Dihomomethionine. 2-Oxo-6-methylthiohexanoic acid + L-Amino acid <=> Dihomomethionine + 2-Oxo acid (R08626, EC 2.6.1.-). Catalysed by branched-chain amino acid aminotransferase: C4K32_2457.
* 2-(4'-Methylthio)butylmalic acid <=> 3-(4'-Methylthio)butylmalic acid (R08628, EC 4.2.1.170). Catalysed by 3-isopropylmalate/(R)-2-methylmalate dehydratase large subunit: C4K32_2101.
* 2-(5'-Methylthio)pentylmalic acid <=> 3-(5'-Methylthio)pentylmalic acid (R08634, EC 4.2.1.170). Catalysed by 3-isopropylmalate/(R)-2-methylmalate dehydratase large subunit: C4K32_2101.
* 2-(6'-Methylthio)hexylmalic acid <=> 3-(6'-Methylthio)hexylmalic acid (R08641, EC 4.2.1.170). Catalysed by 3-isopropylmalate/(R)-2-methylmalate dehydratase large subunit: C4K32_2101.
* 2-(7'-Methylthio)heptylmalic acid <=> 3-(7'-Methylthio)heptylmalic acid (R08645, EC 4.2.1.170). Catalysed by 3-isopropylmalate/(R)-2-methylmalate dehydratase large subunit: C4K32_2101.

[Modules complete in this genome]
* Valine/isoleucine biosynthesis, pyruvate => valine / 2-oxobutanoate => isoleucine (M00019)
* Ornithine biosynthesis, glutamate => ornithine (M00028)
* Citrate cycle, first carbon oxidation, oxaloacetate => 2-oxoglutarate (M00010)
* Citrate cycle, second carbon oxidation, 2-oxoglutarate => oxaloacetate (M00011)
* Leucine biosynthesis, 2-oxoisovalerate => 2-oxoisocaproate (M00432)
* Pyruvate oxidation, pyruvate => acetyl-CoA (M00307)
